# Cardiolipin Biosynthesis CL(i-13:0/14:0/16:0/i-18:0) (SMP0310472)

Organism: Mus musculus
Category: Metabolite Pathway / Metabolic

## Description
Cardiolipin (CL) is an important component of the inner mitochondrial membrane where it constitutes about 20% of the total lipid composition. It is essential for the optimal function of numerous enzymes that are involved in mitochondrial energy metabolism (Wikipedia). Cardiolipin biosynthesis occurs mainly in the mitochondria, but there also exists an alternative synthesis route for CDP-diacylglycerol that takes place in the endoplasmic reticulum. This second route may supplement this pathway. All membrane-localized enzymes are coloured dark green in the image. First, dihydroxyacetone phosphate (or glycerone phosphate) from glycolysis is used by the cytosolic enzyme glycerol-3-phosphate dehydrogenase [NAD(+)] to synthesize sn-glycerol 3-phosphate. Second, the mitochondrial outer membrane enzyme glycerol-3-phosphate acyltransferase esterifies an acyl-group to the sn-1 position of sn-glycerol 3-phosphate to form 1-acyl-sn-glycerol 3-phosphate (lysophosphatidic acid or LPA). Third, the enzyme 1-acyl-sn-glycerol-3-phosphate acyltransferase converts LPA into phosphatidic acid (PA or 1,2-diacyl-sn-glycerol 3-phosphate) by esterifying an acyl-group to the sn-2 position of the glycerol backbone. PA is then transferred to the inner mitochondrial membrane to continue cardiolipin synthesis. Fourth, magnesium-dependent phosphatidate cytidylyltransferase catalyzes the conversion of PA into CDP-diacylglycerol. Fifth, CDP-diacylglycerol--glycerol-3-phosphate 3-phosphatidyltransferase synthesizes phosphatidylglycerophosphate (PGP). Sixth, phosphatidylglycerophosphatase and protein-tyrosine phosphatase dephosphorylates PGP to form phosphatidylglycerol (PG). Last, cardiolipin synthase catalyzes the synthesis of cardiolipin by transferring a phosphatidyl group from a second CDP-diacylglycerol to PG. It requires a divalent metal cation cofactor.

## References
PMID 3027100, PMID 3755721, PMID 3015943, PMID 1721057, PMID 16682971, PMID 16141072